AGORA2 Helicobacter pylori Hp A 9: Pyruvate metabolism
Organism: Helicobacter pylori Hp A 9
7 reactions and 14 genes.
Reactions are grouped by the subsystem they have in other AGORA2 strains.

reaction | equation | compartment | EC | gene rule | PMID
Acetyl-CoA:carbon-dioxide ligase (ADP-forming) | Acetyl-CoA + Carboxybiotin-carboxyl-carrier protein => Holocarboxylase (biotin covalent bound to Lys residue of apoC) + Malonyl-CoA | cytoplasm | 6.4.1.2 | AYS31_RS03550 and AYS31_RS04745 | -
Acyl-CoA hydrolase | Acyl coenzyme A + Water <=> R total + Coenzyme A + 2 proton | cytoplasm | - | AYS31_RS03385 | -
(R)-Acetoin racemase | (R)-Acetoin <=> (S)-Acetoin | cytoplasm | - | AYS31_RS07365 or WP_000861485.1 | -
(S)-alpha-hydroxyglutarate dehydrogenase | Nicotinamide adenine dinucleotide + (S)-2-Hydroxyglutarate <=> 2-Oxoglutarate + proton + Nicotinamide adenine dinucleotide - reduced | cytoplasm | - | WP_000285162.1 or AYS31_RS00640 | -
alcohol dehydrogenase (glycerol) | D-Glyceraldehyde + proton + Nicotinamide adenine dinucleotide - reduced <=> Glycerol + Nicotinamide adenine dinucleotide | cytoplasm | 1.1.1.1 | AYS31_RS01740 or AYS31_RS07470 | -
Pyruvate-flavodoxin oxidoreductase (EC 1.2.7.-) | Acetyl-CoA + Carbon dioxide + Reduced ferredoxin <=> Coenzyme A + Oxidized ferredoxin + proton + Pyruvate | cytoplasm | 1.2.7.1 | AYS31_RS05665 or AYS31_RS05680 or AYS31_RS05675 or AYS31_RS05670 | -
2-aceto-2-hydroxybutanoate synthase | 2-Oxobutanoate + proton + Pyruvate => (S)-2-Aceto-2-hydroxybutanoate + Carbon dioxide | cytoplasm | 2.2.1.6 | WP_000751001.1 | -

Genes: AYS31_RS03550, AYS31_RS04745, WP_000751001.1, AYS31_RS03385, AYS31_RS07365, WP_000861485.1, WP_000285162.1, AYS31_RS00640, AYS31_RS01740, AYS31_RS07470, AYS31_RS05665, AYS31_RS05680, AYS31_RS05675, AYS31_RS05670